One subsystem of Path2Models BMID000000142040, a genome-scale metabolic model of Thermotoga petrophila (strain RKU-1 / ATCC BAA-488 / DSM 13995): 2 reactions and 4 genes.
The model assigns no subsystems; reactions are grouped by the KEGG pathway of their KEGG reaction, so a group may be only a fragment of its pathway. Arrows are two-way because the pipeline did not curate directions.

- 2-oxoglutarate + L-phenylalanine <=> keto-phenylpyruvate + L-glutamate in the intracellular. L-Phenylalanine:2-oxoglutarate aminotransferase (EC 2.6.1.1, 2.6.1.24, 2.6.1.42, 2.6.1.5, 2.6.1.57, 2.6.1.58, 2.6.1.60, 2.6.1.7, 2.6.1.9), encoded by Tpet_1710 or Tpet_0994 or Tpet_1516 or MetaCyc_GHJI_1024_MONOMER. KEGG R00694.
- pyruvate + L-phenylalanine <=> keto-phenylpyruvate + L-alanine zwitterion in the intracellular. L-phenylalanine:pyruvate aminotransferase (EC 2.6.1.58), encoded by Tpet_0994 or Tpet_1516 or Tpet_1710. KEGG R00692.

Subsystem: Tropane, piperidine and pyridine alkaloid biosynthesis